zhow (y1zh2/the-GEM-of-Kosakonia): genome-scale metabolic model of an organism or community that the file does not name
File zhow.xml in the GitHub repository y1zh2/the-GEM-of-Kosakonia.

The model has 3033 reactions, 1914 metabolites and 1525 genes. Metabolites by compartment: cytosol 1025, periplasm 460, extracellular space 429.
The model file names no subsystems; reactions are grouped by the subsystem or pathway that their identifiers have in BiGG, VMH, KEGG or MetaCyc, so a group may be only a fragment of its pathway.

Subsystems (reactions, genes):
- Reactions with no subsystem: 433, 15
- Transport, Inner Membrane: 385, 299
- Transport, Outer Membrane Porin: 286, 11
- Alternate Carbon Metabolism: 192, 168
- Glycerophospholipid metabolism: 159, 27
- Cofactor and Prosthetic Group Biosynthesis: 157, 163
- Nucleotide Salvage Pathway: 142, 116
- Transport: 139, 104
- Inorganic Ion Transport and Metabolism: 101, 94
- Transport, Outer Membrane: 76, 30
- Membrane Lipid Metabolism: 56, 14
- Cell Envelope Biosynthesis: 51, 38
- Oxidative Phosphorylation: 46, 86
- Arginine and proline metabolism: 43, 43
- Murein Recycling: 37, 48
- Cholesterol degradation: 29, 3
- Purine and Pyrimidine Biosynthesis: 28, 31
- Amino Acid Metabolism: 24, 3
- Glycolysis / Gluconeogenesis: 23, 40
- Exchange and demand reactions: 20, 0
- Valine, leucine, and isoleucine metabolism: 20, 22
- Tyrosine, Tryptophan, and Phenylalanine Metabolism: 20, 28
- Nitrogen metabolism: 18, 14
- Methionine Metabolism: 18, 23
- Threonine and Lysine Metabolism: 18, 28
- Transport, extracellular: 17, 11
- Histidine metabolism: 17, 17
- Murein Biosynthesis: 16, 19
- Cysteine Metabolism: 16, 33
- Transport, solvent extrusion: 16, 11
- Glycine and Serine Metabolism: 15, 18
- Pyruvate metabolism: 15, 25
- Pentose phosphate pathway: 15, 18
- Citric Acid Cycle: 14, 25
- ATP-driven transport: 12, 5
- Transport, ABC system: 11, 18
- Butanoate metabolism: 11, 13
- Lysine metabolism: 10, 5
- Alternate Carbon and Nitrogen source, Amines and Polyamines Metabolism: 10, 2
- Iron uptake and metabolism: 10, 10
- Xenobiotic tolerance: 10, 7
- Starch and sucrose metabolism: 9, 6
- Amino acids and related molecules: 9, 3
- Carbohydrates and related molecules: 9, 6
- Alanine and Aspartate Metabolism: 8, 14
- Folate Metabolism: 8, 12
- Anaplerotic Reactions: 8, 11
- Metabolite Repair: 8, 2
- Fatty Acid Metabolism: 7, 1
- 4 hydroxyphenylacetate catabolism: 7, 1
- Alternate Carbon, Levulinate Metabolism: 7, 1
- Aromatic Compound degradation: 7, 1
- Mannan Metabolism: 7, 1
- Aromatic Compounds Degradation, B Ketoadipate pathway: 6, 2
- Methylglyoxal Metabolism: 6, 17
- Glutamate metabolism: 6, 9
- Lysine degradation: 5, 0
- Heavy Metal Tolerance: 5, 2
- Pyrimidine metabolism: 5, 3
- Glyoxylate Metabolism: 5, 5
- Cofactor and Prosthetic Group Metabolism: 5, 10
- PHAs Metabolism: 4, 0
- Aromatic Acid Breakdown: 4, 2
- Fatty Acid Degradation: 4, 3
- Glycine, serine and threonine metabolism: 4, 3
- Nucleotide Metabolism: 4, 2
- Fatty acid activation: 4, 3
- Fatty acid synthesis: 4, 4
- Central Metabolism: 3, 3
- penicillin breakdown: 3, 1
- Carbohydrate Metabolism: 3, 2
- Fructose and mannose metabolism: 3, 1
- Amino acid metabolism: Valine, Leucine and Isoleucine biosynthesis: 3, 2
- Lipids: 3, 5
- Transport of unknown mechanism: 3, 0
- Phosphonate and phosphinate metabolism: 3, 1
- Glycerolipid metabolism: 3, 5
- Redox Metabolism: 3, 3
- Phenylalanine, tyrosine and tryptophan biosynthesis: 3, 0
- Pyrimidine catabolism: 3, 2
- PEP-dependent transporter: 3, 8
- Nucleotides: 3, 1
- Alternate Carbon source: 3, 1
- Xylan Metabolism: 3, 1
- Glyoxylate and dicarboxylate metabolism: 3, 2
- Pentose and glucuronate interconversions: 3, 2
- Glycolysis: 2, 1
- Benzoate degradation: 2, 1
- Selenoamino acid metabolism: 2, 0
- TCA cycle: 2, 1
- Tryptophan metabolism: 2, 2
- Other Amino Acid Metabolism: 2, 4
- Sulfur metabolism: 2, 1
- ROS Detoxification: 2, 4
- Cell Envelope Biosynthesis, Cellulose Metabolism: 2, 4
- Phosphate and sulfur: 2, 1
- Alternate Carbon and Nitrogen source, Dipeptide Metabolism: 2, 0
- Glutathione metabolism: 2, 3
- Tyrosine metabolism: 2, 1
- Valine, leucine and isoleucine degradation: 2, 1
- Propanoate metabolism: 2, 0
- Biomass and maintenance functions: 2, 2
- Phosphonate and phosphate metabolism: 2, 1
- Energy Production and Conversion: 1, 0
- Riboflavin metabolism: 1, 3
- aminophosphonate metabolism: 1, 0
- Coenzymes and prosthetic groups: 1, 2
- IMP Biosynthesis: 1, 1
- Stickland Reaction: 1, 1
- 1 2 Propanediol Catabolism: 1, 1
- Ubiquinone Biosynthesis: 1, 1
- Sulfite metabolism: 1, 4
- One carbon pool by folate: 1, 0
- Methionine Salvage: 1, 1
- Methane metabolism: 1, 5
- Membrane bioenergetics: 1, 1
- Cholesterol metabolism: 1, 1
- Vitamin B12 and protoheme metabolism: 1, 0
- Putative Transporters: 1, 1
- Phenylacetyl-CoA pathway: 1, 0
- Nitrite metabolism: 1, 1
- Terpenoid backbone biosynthesis: 1, 1
- Aromatic Compounds Degradation, Toluene Pathway: 1, 0
- Polyprenyl Metabolism: 1, 0
- Fatty acid elongation: 1, 3
- L-alpha-aminoadipic acid (L-AAA) biosynthesis: 1, 0
- Alternate Carbon: 1, 0
- Lipid Metabolism: 1, 1
- beta-Alanine metabolism: 1, 1
- Other: 1, 0
- NAD Metabolism: 1, 1
- ORN transport: 1, 1
- Gluconeogenesis: 1, 1
- Phenylalanine metabolism: 1, 0
- Aromatic Compounds Degradation, Homogentisate pathway: 1, 0
- Calvin cycle/Pentose phosphate pathway: 1, 1
- Purine metabolism (De novo): 1, 0
- Aromatic Compounds Degradation, Phenylacetyl CoA Catabolom: 1, 1
- Translation: 1, 1
- Raffinose Metabolism: 1, 1
- Secondary transporters: 1, 1
- superoxide radicals degradation: 1, 1
- Oxidoreduction of electron transfer metabolites: 1, 1
- Folate biosynthesis: 1, 0
- Thiamine metabolism: 1, 0
- Aminosugar metabolism: 1, 0
- Nucleotides and nucleic acids: 1, 1

Biomass reaction Biomass reaction: 0.000223 10-Formyltetrahydrofolate + 0.513689 L-Alanine + 0.000223 S-Adenosyl-L-methionine + 0.295792 L-Arginine + 0.241055 L-Asparagine + 0.241055 L-Aspartate + 54.1248 ATP + 0.005205 Calcium + 0.005205 Chloride + 0.000576 Coenzyme A + 0.0001 Co2+ + 0.133508 CTP + 0.000709 Copper + 0.09158 L-Cysteine + 0.026166 DATP + 0.027017 DCTP + 0.027017 DGTP + 0.026166 DTTP + 0.000223 Flavin adenine dinucleotide oxidized + 0.006715 Fe2+ + 0.007808 Iron (Fe3+) + 0.26316 L-Glutamine + 0.26316 L-Glutamate + 0.612638 Glycine + 0.215096 GTP + 48.6015 H2O + 0.094738 L-Histidine + 0.290529 L-Isoleucine + 0.195193 Potassium + 0.450531 L-Leucine + 0.343161 L-Lysine + 0.153686 L-Methionine + 0.008675 Magnesium + 0.000223 5,10-Methylenetetrahydrofolate + 0.000691 Manganese + 0.0001 Menaquinol 8 + 0.001831 Nicotinamide adenine dinucleotide + 0.000447 Nicotinamide adenine dinucleotide phosphate + 0.185265 L-Phenylalanine + 0.221055 L-Proline + 0.000223 Pyridoxal 5'-phosphate + 0.000223 Riboflavin C17H20N4O6 + 0.215792 L-Serine + 0.004338 Sulfate + 0.000223 5,6,7,8-Tetrahydrofolate + 0.000223 Thiamine diphosphate + 0.253687 L-Threonine + 0.056843 L-Tryptophan + 0.137896 L-Tyrosine + 0.1 Undecaprenyl-diphospho-N-acetylmuramoyl-(N-acetylglucosamine)-L-ala-D-glu-meso-2,6-diaminopimeloyl-D-ala-D-ala + 0.144104 UTP + 0.423162 L-Valine + 0.000341 Zinc => 53.95 ADP + 53.95 H+ + 53.9457 Phosphate + 0.773903 Diphosphate